Fatty acid elongation in an organism or community that the file does not name
Subsystem of Actinomycetota (hariszaf/metabolic_toy_model), a genome-scale metabolic model of an organism or community that the file does not name. It holds 7 reactions and 2 genes.
The model file names no subsystems; reactions are grouped by the subsystem or pathway that their identifiers have in BiGG, VMH, KEGG or MetaCyc, so a group may be only a fragment of its pathway.

- Acetyl-CoA + Hexanoyl-CoA <-> CoA + 3-Oxooctanoyl-CoA in the cytosol. Hexanoyl-CoA:acetyl-CoA C-acyltransferase (EC 2.3.1.16), encoded by ENSB:JBa3ixKkkS8YQ2Z.
- Acetyl-CoA + Octanoyl-CoA <-> CoA + 3-Oxodecanoyl-CoA in the cytosol. Octanoyl-CoA:acetyl-CoA C-acyltransferase (EC 2.3.1.16), encoded by ENSB:JBa3ixKkkS8YQ2Z or ENSB:JBa3ixKkkS8YQ2Z.
- Acetyl-CoA + Myristoyl-CoA <-> CoA + 3-Oxopalmitoyl-CoA in the cytosol. myristoyl-CoA:acetylCoA C-myristoyltransferase (EC 2.3.1.155, 2.3.1.16), encoded by ENSB:JBa3ixKkkS8YQ2Z.
- Acetyl-CoA + Decanoyl-CoA <-> CoA + 3-Oxododecanoyl-CoA in the cytosol. Decanoyl-CoA:acetyl-CoA C-acyltransferase (EC 2.3.1.16), encoded by ENSB:JBa3ixKkkS8YQ2Z or ENSB:JBa3ixKkkS8YQ2Z.
- H2O + Palmitoyl-CoA -> CoA + H+ + Palmitate in the cytosol. Palmitoyl-CoA hydrolase (EC 3.1.2.2, 3.1.2.22), encoded by ENSB:qpXihbL_mXAbVvw.
- Acetyl-CoA + Butyryl-CoA <-> CoA + 3-Oxohexanoyl-CoA in the cytosol. butanoyl-CoA:acetyl-CoA C-butanoyltransferase (EC 2.3.1.16, 2.3.1.9), encoded by ENSB:JBa3ixKkkS8YQ2Z.
- Acetyl-CoA + Lauroyl-CoA <-> CoA + 3-Oxotetradecanoyl-CoA in the cytosol. Lauroyl-CoA:acetyl-CoA C-acyltransferase (EC 2.3.1.16), encoded by ENSB:JBa3ixKkkS8YQ2Z or ENSB:JBa3ixKkkS8YQ2Z.